Cholesterol metabolism in an organism or community that the file does not name
Subsystem of panAcinetobacter_johnsonii (opencobra/cobratoolbox), a genome-scale metabolic model of an organism or community that the file does not name. It holds 6 reactions and 4 genes.

1. Dimethylallyltranstransferase, EC 2.5.1.1
   Dimethylallyl diphosphate + Isopentenyl diphosphate => Geranyl diphosphate + Diphosphate  (cytosol)
   Genes: g.2448.peg.2902 and g.2448.peg.2902 and g.2448.peg.2902 and unknown gene

2. Geranyltranstransferase, EC 2.5.1.10
   Geranyl diphosphate + Isopentenyl diphosphate => Farnesyl diphosphate + Diphosphate  (cytosol)
   Genes: g.2448.peg.922 or (unknown gene and g.2448.peg.2902 and g.2448.peg.2902 and g.2448.peg.2902) or g.2448.peg.2902

3. Farnesyltranstransferase, EC 2.5.1.29
   Farnesyl diphosphate + Isopentenyl diphosphate => 2-trans,6-trans,10-trans-geranylgeranyl diphosphate(3-) + Diphosphate  (cytosol)
   Genes: g.2448.peg.2902 or g.2448.peg.922

4. Farnesyltranstransferase (Trans, Trans, Cis-Geranylgeranyl Diphosphate-Generating), EC 2.5.1.-
   Farnesyl diphosphate + Isopentenyl diphosphate => Diphosphate + trans,trans,cis-Geranylgeranyl diphosphate  (cytosol)
   Genes: g.2448.peg.1673

5. Octaprenyl pyrophosphate synthase, EC 2.5.1.90
   Farnesyl diphosphate + 5 Isopentenyl diphosphate => all-trans-Octaprenyl diphosphate + 5 Diphosphate  (cytosol)

6. (S)-2,3-epoxysqualene synthase
   lanosterol => (S)-2,3-epoxysqualene  (cytosol)
   Genes: g.2448.peg.3071

Genes: g.2448.peg.2902, g.2448.peg.922, g.2448.peg.1673, g.2448.peg.3071